One subsystem of AGORA2 Bacteroides fragilis 3 1 12, a genome-scale metabolic model of Bacteroides fragilis 3 1 12, version 2.01: 18 reactions and 22 genes.

1. aconitase (half-reaction A, Citrate hydro-lyase), EC 4.2.1.3
   Citrate ⇌ cis-Aconitate + H2O  (cytosol)
   Genes: 457424.5.peg.3530

2. aconitase (half-reaction B, Isocitrate hydro-lyase), EC 4.2.1.3
   cis-Aconitate + H2O ⇌ Isocitrate  (cytosol)
   Genes: 457424.5.peg.3530

3. Isocitrate Dehydrogenase (NADP), EC 1.1.1.42
   Isocitrate + NADP+ → 2-Oxoglutarate + CO2 + NADPH  (cytosol)
   Genes: 457424.5.3529_7.peg

4. 2-oxoglutarate synthase (rev), EC 1.2.7.3
   CO2 + Reduced ferredoxin + Succinyl-CoA ⇌ 2-Oxoglutarate + CoA + Oxidized ferredoxin + H+  (cytosol)
   Genes: 457424.5.309_17.peg or 457424.5.310_15.peg or 457424.5.312_14.peg or 457424.5.4010_15.peg or 457424.5.4011_14.peg

5. Citrate Lyase, EC 4.1.3.6
   Citrate → Acetate + Oxaloacetate  (cytosol)
   Genes: 457424.5.peg.1984

6. Malate Dehydrogenase, EC 1.1.1.299, 1.1.1.37
   L-malate + NAD+ ⇌ H+ + NADH + Oxaloacetate  (cytosol)
   Genes: 457424.5.2435_38.peg or 457424.5.4381_38.peg

7. Oxaloacetate synthase, reversible, EC 2.3.3.1, 2.3.3.3, 4.1.3.7
   Citrate + CoA + H+ ⇌ Acetyl-CoA + H2O + Oxaloacetate  (cytosol)
   Genes: 457424.5.3528.peg

8. phosphoenolpyruvate carboxykinase, EC 4.1.1.49
   ATP + Oxaloacetate ⇌ ADP + CO2 + Phosphoenolpyruvate  (cytosol)
   Genes: 457424.5.peg.4006

9. pyruvate carboxylase, EC 6.4.1.1
   ATP + Bicarbonate + Pyruvate → ADP + H+ + Oxaloacetate + phosphate  (cytosol)
   Genes: 457424.5.peg.553

10. succinate dehyrdogenase, EC 1.3.99.1
   FADH2 + Ubiquinone-8 ⇌ FAD + Ubiquinol-8  (cytosol)
   Genes: 457424.5.peg.4579 and 457424.5.peg.4580

11. fumarate reductase, EC 1.3.99.1
   Fumarate + Menaquinol 8 → Menaquinone 8 + Succinate  (cytosol)
   Genes: 457424.5.4579_23.peg or 457424.5.4580_22.peg or 457424.5.4581_25_32.peg

12. succinate dehydrogenase (irreversible) (menaquinone8)
   Menaquinone 8 + Succinate → Fumarate + Menaquinol 8  (cytosol)
   Genes: 457424.5.4581_25_32.peg

13. fumarate reductase, EC 1.3.99.1
   2-Demethylmenaquinol 8 + Fumarate → 2-Demethylmenaquinone 8 + Succinate  (cytosol)
   Genes: 457424.5.4579_23.peg or 457424.5.4580_22.peg or 457424.5.4581_25_32.peg

14. succinate dehydrogenase (irreversible), EC 1.3.5.2
   Ubiquinone-8 + Succinate → Fumarate + Ubiquinol-8  (cytosol)
   Genes: 457424.5.4581_25_32.peg

15. fumarate reductase, EC 1.3.99.1
   Fumarate + Ubiquinol-8 → Ubiquinone-8 + Succinate  (cytosol)

16. succinyl-CoA synthetase (ADP-forming), EC 6.2.1.5
   ATP + CoA + Succinate ⇌ ADP + phosphate + Succinyl-CoA  (cytosol)
   Genes: 457424.5.1312_20.peg or 457424.5.1313_21.peg

17. SUCD1i
   FAD + Succinate → FADH2 + Fumarate  (cytosol)

18. Fumarase, EC 4.2.1.2
   Fumarate + H2O ⇌ L-malate  (cytosol)
   Genes: 457424.5.4175_36.peg or 457424.5.7_34.peg

Subsystem: Citric acid cycle